Path2Models BMID000000141789: C5-Branched dibasic acid metabolism
Organism: Helicobacter pylori (strain HPAG1)
1 reaction.
The model assigns no subsystems; reactions are grouped by the KEGG pathway of their KEGG reaction, so a group may be only a fragment of its pathway. Arrows are two-way because the pipeline did not curate directions.

reaction | equation | compartment | EC | gene rule | PMID
MNXR392_i: pyruvate:pyruvate acetaldehydetransferase (decarboxylating) | H(+) + 2 pyruvate <=> CO(2) + 2-acetyllactate | intracellular | 2.2.1.6, 4.1.3.18 | - | -